L-threonine degradation II in Phenylobacterium zucineum
Subsystem of Phenylobacterium-zucineum (paromita98/RECONSTRUCTION-OF-GENOME-SCALE-METABOLIC-MODEL), a genome-scale metabolic model of Phenylobacterium zucineum. It holds 3 reactions.

reaction | equation | compartment | EC | gene rule | PMID
rxn00273_c0: Acetyl-CoA:glycine C-acetyltransferase | Acetyl-CoA + Glycine <=> CoA + 2-Amino-acetoacetate | cytosol | 2.3.1.29 | - | -
rxn00274_c0: Acetyl-CoA:glycine C-acetyltransferase | Acetyl-CoA + Glycine <=> CoA + L-2-Amino-acetoacetate | cytosol | 2.3.1.29 | - | -
rxn01068_c0: L-Threonine:NAD+ oxidoreductase | NAD + L-Threonine => H+ + NADH + L-2-Amino-acetoacetate | cytosol | 1.1.1.103 | - | -